AGORA2 Bifidobacterium bifidum BGN4: Fatty acid synthesis
Organism: Bifidobacterium bifidum BGN4
73 reactions and 7 genes.

1. 3-oxoacyl-[acyl-carrier-protein] reductase (n-C10:0) (3OAR100), EC 1.1.1.100
   3-Oxodecanoyl-[acyl-carrier protein] + H+ + NADPH <=> (R)-3-Hydroxydecanoyl-[acyl-carrier protein] + NADP+  (cytosol)
   Genes: 484020.6.peg.900 or 484020.6.peg.1115

2. 10-methyl-3-oxo-undecanoyl-ACPNADP+ oxidoreductase (3OAR10M11), EC 1.1.1.100
   10-methyl-3-oxo-undecanoyl-ACP + H+ + NADPH <=> 10-methyl-3-hydroxy-undecanoyl-ACP + NADP+  (cytosol)
   Genes: 484020.6.peg.900 or 484020.6.peg.1115

3. 3-oxoacyl-[acyl-carrier-protein] reductase (n-C12:0) (3OAR120), EC 1.1.1.100
   3-Oxododecanoyl-[acyl-carrier protein] + H+ + NADPH <=> (R)-3-Hydroxydodecanoyl-[acyl-carrier protein] + NADP+  (cytosol)
   Genes: 484020.6.peg.900 or 484020.6.peg.1115

4. 12-methyl-3-oxo-tridecanoyl-ACPNADP+ oxidoreductase (3OAR12M13), EC 1.1.1.100
   12-methyl-3-oxo-tridecanoyl-ACP + H+ + NADPH <=> 12-methyl-3-hydroxy-tridecanoyl-ACP + NADP+  (cytosol)
   Genes: 484020.6.peg.900 or 484020.6.peg.1115

5. 3-oxoacyl-[acyl-carrier-protein] reductase (n-C14:0) (3OAR140), EC 1.1.1.100
   3-Oxotetradecanoyl-[acyl-carrier protein] + H+ + NADPH <=> (R)-3-Hydroxytetradecanoyl-[acyl-carrier protein] + NADP+  (cytosol)
   Genes: 484020.6.peg.900 or 484020.6.peg.1115

6. 14-methyl-3-oxo-pentadecanoyl-ACPNADP+ oxidoreductase (3OAR14M15), EC 1.1.1.100
   14-methyl-3-oxo-pentadecanoyl-ACP + H+ + NADPH <=> 14-methyl-3-hydroxy-pentadecanoyl-ACP + NADP+  (cytosol)
   Genes: 484020.6.peg.900 or 484020.6.peg.1115

7. 3-oxoacyl-[acyl-carrier-protein] reductase (n-C16:0) (3OAR160), EC 1.1.1.100
   3-Oxohexadecanoyl-[acyl-carrier protein] + H+ + NADPH <=> R-3-hydroxypalmitoyl-[acyl-carrier protein] + NADP+  (cytosol)
   Genes: 484020.6.peg.900 or 484020.6.peg.1115

8. 3-oxoacyl-[acyl-carrier-protein] reductase (n-C18:0) (3OAR180), EC 1.1.1.100
   3-Oxooctadecanoyl-[acyl-carrier protein] + H+ + NADPH <=> (R)-3-Hydroxyoctadecanoyl-[acyl-carrier protein] + NADP+  (cytosol)
   Genes: 484020.6.peg.900 or 484020.6.peg.1115

9. 3-oxoacyl-[acyl-carrier-protein] reductase (n-C4:0) (3OAR40), EC 1.1.1.100
   Acetoacetyl-ACP + H+ + NADPH <=> (3R)-3-Hydroxyacyl-[acyl-carrier protein] + NADP+  (cytosol)
   Genes: 484020.6.peg.900 or 484020.6.peg.1115

10. 4-methyl-3-oxo-pentanoyl-ACPNADP+ oxidoreductase (3OAR4M5), EC 1.1.1.100
   4-methyl-3-oxo-pentanoyl-ACP + H+ + NADPH <=> 4-methyl-3-hydroxy-pentanoyl-ACP + NADP+  (cytosol)
   Genes: 484020.6.peg.900 or 484020.6.peg.1115

11. 3-oxoacyl-[acyl-carrier-protein] reductase (n-C6:0) (3OAR60), EC 1.1.1.100
   3-Oxohexanoyl-[acyl-carrier protein] + H+ + NADPH <=> (R)-3-Hydroxyhexanoyl-[acyl-carrier protein] + NADP+  (cytosol)
   Genes: 484020.6.peg.900 or 484020.6.peg.1115

12. 6-methyl-3-oxo-heptanoyl-ACPNADP+ oxidoreductase (3OAR6M7), EC 1.1.1.100
   6-methyl-3-oxo-heptanoyl-ACP + H+ + NADPH <=> 6-methyl-3-hydroxy-heptanoyl-ACP + NADP+  (cytosol)
   Genes: 484020.6.peg.900 or 484020.6.peg.1115

13. 3-oxoacyl-[acyl-carrier-protein] reductase (n-C8:0) (3OAR80), EC 1.1.1.100
   3-Oxooctanoyl-[acyl-carrier protein] + H+ + NADPH <=> (R)-3-Hydroxyoctanoyl-[acyl-carrier protein] + NADP+  (cytosol)
   Genes: 484020.6.peg.900 or 484020.6.peg.1115

14. 8-methyl-3-oxo-nonanoyl-ACPNADP+ oxidoreductase (3OAR8M9), EC 1.1.1.100
   8-methyl-3-oxo-nonanoyl-ACP + H+ + NADPH <=> 8-methyl-3-hydroxy-nonanoyl-ACP + NADP+  (cytosol)
   Genes: 484020.6.peg.900 or 484020.6.peg.1115

15. 3-methylbutanoyl-ACPmalonyl-[acyl-carrier-protein] C-acyltransferase (decarboxylating) (3OAS3M4), EC 2.3.1.41
   3-methylbutanoyl-ACP,isovaleryl-ACP + H+ + Malonyl-[acyl-carrier protein] => 5-methyl-3-oxo-hexanoyl-ACP + acyl carrier protein + CO2  (cytosol)

16. 5-methyl-3-oxo-hexanoyl-ACPNADP+ oxidoreductase (3OAR5M6), EC 1.1.1.100
   5-methyl-3-oxo-hexanoyl-ACP + H+ + NADPH <=> 5-methyl-3-hydroxy-hexanoyl-ACP + NADP+  (cytosol)
   Genes: 484020.6.peg.900 or 484020.6.peg.1115

17. 5-methyl-3-hydroxy-hexanoyl-ACP hydro-lyase (3HAD5M6), EC 4.2.1.59
   5-methyl-3-hydroxy-hexanoyl-ACP => 5-methyl-trans-hex-2-enoyl-ACP + H2O  (cytosol)

18. 5-methyl-trans-hex-2-enoyl-ACPNAD+ oxidoreductase (A-specific) (EAR5M6x), EC 1.3.1.9
   5-methyl-trans-hex-2-enoyl-ACP + H+ + NADH => 5-methyl-hexanoyl-ACP + NAD+  (cytosol)

19. 5-methyl-hexanoyl-ACPmalonyl-[acyl-carrier-protein] C-acyltransferase (decarboxylating) (3OAS5M6), EC 2.3.1.41
   5-methyl-hexanoyl-ACP + H+ + Malonyl-[acyl-carrier protein] => 7-methyl-3-oxo-octanoyl-ACP + acyl carrier protein + CO2  (cytosol)

20. 7-methyl-3-oxo-octanoyl-ACPNADP+ oxidoreductase (3OAR7M8), EC 1.1.1.100
   7-methyl-3-oxo-octanoyl-ACP + H+ + NADPH <=> 7-methyl-3-hydroxy-octanoyl-ACP + NADP+  (cytosol)
   Genes: 484020.6.peg.900 or 484020.6.peg.1115

21. 7-methyl-3-hydroxy-octanoyl-ACP hydro-lyase (3HAD7M8), EC 4.2.1.59
   7-methyl-3-hydroxy-octanoyl-ACP => 7-methyl-trans-oct-2-enoyl-ACP + H2O  (cytosol)

22. 7-methyl-trans-oct-2-enoyl-ACPNAD+ oxidoreductase (A-specific) (EAR7M8x), EC 1.3.1.9
   7-methyl-trans-oct-2-enoyl-ACP + H+ + NADH => 7-methyl-octanoyl-ACP + NAD+  (cytosol)

23. 7-methyl-octanoyl-ACPmalonyl-[acyl-carrier-protein] C-acyltransferase (decarboxylating) (3OAS7M8), EC 2.3.1.41
   7-methyl-octanoyl-ACP + H+ + Malonyl-[acyl-carrier protein] => 9-methyl-3-oxo-decanoyl-ACP + acyl carrier protein + CO2  (cytosol)

24. 9-methyl-3-oxo-decanoyl-ACPNADP+ oxidoreductase (3OAR9M10), EC 1.1.1.100
   9-methyl-3-oxo-decanoyl-ACP + H+ + NADPH <=> 9-methyl-3-hydroxy-decanoyl-ACP + NADP+  (cytosol)
   Genes: 484020.6.peg.900 or 484020.6.peg.1115

25. 9-methyl-3-hydroxy-decanoyl-ACP hydro-lyase (3HAD9M10), EC 4.2.1.59
   9-methyl-3-hydroxy-decanoyl-ACP => 9-methyl-trans-dec-2-enoyl-ACP + H2O  (cytosol)

26. 9mtdec2eACP[c][e]:nad[c]P+ oxidoreductase (A-specific (EAR9M10), EC 1.3.1.10
   9-methyl-trans-dec-2-enoyl-ACP + H+ + NADPH => 9-methyl-decanoyl-ACP + NADP+  (cytosol)

27. 9-methyl-decanoyl-ACPmalonyl-[acyl-carrier-protein] C-acyltransferase (decarboxylating) (3OAS9M10), EC 2.3.1.41
   9-methyl-decanoyl-ACP + H+ + Malonyl-[acyl-carrier protein] => 11-methyl-3-oxo-dodecanoyl-ACP + acyl carrier protein + CO2  (cytosol)

28. 11-methyl-3-oxo-dodecanoyl-ACPNADP+ oxidoreductase (3OAR11M12), EC 1.1.1.100
   11-methyl-3-oxo-dodecanoyl-ACP + H+ + NADPH <=> 11-methyl-3-hydroxy-dodecanoyl-ACP + NADP+  (cytosol)
   Genes: 484020.6.peg.900 or 484020.6.peg.1115

29. 11-methyl-3-hydroxy-dodecanoyl-ACP hydro-lyase (3HAD11M12), EC 4.2.1.59
   11-methyl-3-hydroxy-dodecanoyl-ACP => 11-methyl-trans-dodec-2-enoyl-ACP + H2O  (cytosol)

30. 11-methyl-trans-dodec-2-enoyl-ACPNAD+ oxidoreductase (A-specific) (EAR11M12x), EC 1.3.1.9
   11-methyl-trans-dodec-2-enoyl-ACP + H+ + NADH => 11-methyl-dodecanoyl-ACP + NAD+  (cytosol)

31. 11-methyl-dodecanoyl-ACPmalonyl-[acyl-carrier-protein] C-acyltransferase (decarboxylating) (3OAS11M12), EC 2.3.1.41
   11-methyl-dodecanoyl-ACP + H+ + Malonyl-[acyl-carrier protein] => 13-methyl-3-oxo-tetra-decanoyl-ACP + acyl carrier protein + CO2  (cytosol)

32. 13-methyl-3-oxo-tetra-decanoyl-ACPNADP+ oxidoreductase (3OAR13M14), EC 1.1.1.100
   13-methyl-3-oxo-tetra-decanoyl-ACP + H+ + NADPH <=> 13-methyl-3-hydroxy-tetra-decanoyl-ACP + NADP+  (cytosol)
   Genes: 484020.6.peg.900 or 484020.6.peg.1115

33. 13-methyl-3-hydroxy-tetra-decanoyl-ACP hydro-lyase (3HAD13M14), EC 4.2.1.59
   13-methyl-3-hydroxy-tetra-decanoyl-ACP => 13-methyl-trans-tetra-dec-2-enoyl-ACP + H2O  (cytosol)

34. 13-methyl-trans-tetra-dec-2-enoyl-ACPNAD+ oxidoreductase (A-specific) (EAR13M14x), EC 1.3.1.9
   13-methyl-trans-tetra-dec-2-enoyl-ACP + H+ + NADH => 13-methyl-tetra-decanoyl-ACP + NAD+  (cytosol)

35. 13-methyl-tetra-decanoyl-ACPmalonyl-[acyl-carrier-protein] C-acyltransferase (decarboxylating) (3OAS13M14), EC 2.3.1.41
   13-methyl-tetra-decanoyl-ACP + H+ + Malonyl-[acyl-carrier protein] => 15-methyl-3-oxo-hexa-decanoyl-ACP + acyl carrier protein + CO2  (cytosol)

36. 15-methyl-3-oxo-hexa-decanoyl-ACPNADP+ oxidoreductase (3OAR15M16), EC 1.1.1.100
   15-methyl-3-oxo-hexa-decanoyl-ACP + H+ + NADPH <=> 15-methyl-3-hydroxy-hexa-decanoyl-ACP + NADP+  (cytosol)
   Genes: 484020.6.peg.900 or 484020.6.peg.1115

37. 15-methyl-3-hydroxy-hexa-decanoyl-ACP hydro-lyase (3HAD15M16), EC 4.2.1.59
   15-methyl-3-hydroxy-hexa-decanoyl-ACP => 15-methyl-trans-hexa-dec-2-enoyl-ACP + H2O  (cytosol)

38. 15-methyl-trans-hexa-dec-2-enoyl-ACPNAD+ oxidoreductase (A-specific) (EAR15M16x), EC 1.3.1.9
   15-methyl-trans-hexa-dec-2-enoyl-ACP + H+ + NADH => 15-methyl-hexa-decanoyl-ACP + NAD+  (cytosol)

39. 4-methyl-3-oxo-hexanoyl-ACPmalonyl-[acyl-carrier-protein] C-acyltransferase (decarboxylating) (3OAS4M3O6), EC 2.3.1.41
   2-methylbutanoyl-ACP,2-methylbutyryl-ACP + H+ + Malonyl-[acyl-carrier protein] => 4-methyl-3-oxo-hexanoyl-ACP + acyl carrier protein + CO2  (cytosol)

40. 4-methyl-3-oxo-hexanoyl-ACPNADP+ oxidoreductase (3OAR4M6), EC 1.1.1.100
   4-methyl-3-oxo-hexanoyl-ACP + H+ + NADPH <=> 4-methyl-3-hydroxy-hexanoyl-ACP + NADP+  (cytosol)
   Genes: 484020.6.peg.900 or 484020.6.peg.1115

41. 4-methyl-3-hydroxy-hexanoyl-ACP hydro-lyase (3HAD4M6), EC 4.2.1.59
   4-methyl-3-hydroxy-hexanoyl-ACP => 4-methyl-trans-hex-2-enoyl-ACP + H2O  (cytosol)

42. 4-methyl-trans-hex-2-enoyl-ACPNAD+ oxidoreductase (A-specific) (EAR4M6x), EC 1.3.1.9
   4-methyl-trans-hex-2-enoyl-ACP + H+ + NADH => 4-methyl-hexanoyl-ACP + NAD+  (cytosol)

43. 4-methyl-hexanoyl-ACPmalonyl-[acyl-carrier-protein] C-acyltransferase (decarboxylating) (3OAS4M6), EC 2.3.1.41
   4-methyl-hexanoyl-ACP + H+ + Malonyl-[acyl-carrier protein] => 6-methyl-3-oxo-octanoyl-ACP + acyl carrier protein + CO2  (cytosol)

44. 6-methyl-3-oxo-octanoyl-ACPNADP+ oxidoreductase (3OAR6M8), EC 1.1.1.100
   6-methyl-3-oxo-octanoyl-ACP + H+ + NADPH <=> 6-methyl-3-hydroxy-octanoyl-ACP + NADP+  (cytosol)
   Genes: 484020.6.peg.900 or 484020.6.peg.1115

45. 6-methyl-3-hydroxy-octanoyl-ACP hydro-lyase (3HAD6M8), EC 4.2.1.59
   6-methyl-3-hydroxy-octanoyl-ACP => 6-methyl-trans-oct-2-enoyl-ACP + H2O  (cytosol)

46. 6-methyl-trans-oct-2-enoyl-ACPNAD+ oxidoreductase (A-specific) (EAR6M8x), EC 1.3.1.9
   6-methyl-trans-oct-2-enoyl-ACP + H+ + NADH => 6-methyl-octanoyl-ACP + NAD+  (cytosol)

47. 6-methyl-octanoyl-ACPmalonyl-[acyl-carrier-protein] C-acyltransferase (decarboxylating) (3OAS6M8), EC 2.3.1.41
   6-methyl-octanoyl-ACP + H+ + Malonyl-[acyl-carrier protein] => 8-methyl-3-oxo-decanoyl-ACP + acyl carrier protein + CO2  (cytosol)

48. 8-methyl-3-oxo-decanoyl-ACPNADP+ oxidoreductase (3OAR8M10), EC 1.1.1.100
   8-methyl-3-oxo-decanoyl-ACP + H+ + NADPH <=> 8-methyl-3-hydroxy-decanoyl-ACP + NADP+  (cytosol)
   Genes: 484020.6.peg.900 or 484020.6.peg.1115

49. 8-methyl-3-hydroxy-decanoyl-ACP hydro-lyase (3HAD8M10), EC 4.2.1.59
   8-methyl-3-hydroxy-decanoyl-ACP => 8-methyl-trans-dec-2-enoyl-ACP + H2O  (cytosol)

50. 8-methyl-trans-dec-2-enoyl-ACPNAD+ oxidoreductase (A-specific) (EAR8M10x), EC 1.3.1.9
   8-methyl-trans-dec-2-enoyl-ACP + H+ + NADH => 8-methyl-decanoyl-ACP + NAD+  (cytosol)

51. 8-methyl-decanoyl-ACPmalonyl-[acyl-carrier-protein] C-acyltransferase (decarboxylating) (3OAS8M10), EC 2.3.1.41
   8-methyl-decanoyl-ACP + H+ + Malonyl-[acyl-carrier protein] => 10-methyl-3-oxo-dodecanoyl-ACP + acyl carrier protein + CO2  (cytosol)

52. 10-methyl-3-oxo-dodecanoyl-ACPNADP+ oxidoreductase (3OAR10M12), EC 1.1.1.100
   10-methyl-3-oxo-dodecanoyl-ACP + H+ + NADPH <=> 10-methyl-3-hydroxy-dodecanoyl-ACP + NADP+  (cytosol)
   Genes: 484020.6.peg.900 or 484020.6.peg.1115

53. 10-methyl-3-hydroxy-dodecanoyl-ACP hydro-lyase (3HAD10M12), EC 4.2.1.59
   10-methyl-3-hydroxy-dodecanoyl-ACP => 10-methyl-trans-dodec-2-enoyl-ACP + H2O  (cytosol)

54. 10-methyl-trans-dodec-2-enoyl-ACPNAD+ oxidoreductase (A-specific) (EAR10M12x), EC 1.3.1.9
   10-methyl-trans-dodec-2-enoyl-ACP + H+ + NADH => 10-methyl-dodecanoyl-ACP + NAD+  (cytosol)

55. 10-methyl-dodecanoyl-ACPmalonyl-[acyl-carrier-protein] C-acyltransferase (decarboxylating) (3OAS10M12), EC 2.3.1.41
   10-methyl-dodecanoyl-ACP + H+ + Malonyl-[acyl-carrier protein] => 12-methyl-3-oxo-tetra-decanoyl-ACP + acyl carrier protein + CO2  (cytosol)

56. 12-methyl-3-oxo-tetra-decanoyl-ACPNADP+ oxidoreductase (3OAR12M14), EC 1.1.1.100
   12-methyl-3-oxo-tetra-decanoyl-ACP + H+ + NADPH <=> 12-methyl-3-hydroxy-tetra-decanoyl-ACP + NADP+  (cytosol)
   Genes: 484020.6.peg.900 or 484020.6.peg.1115

57. 12-methyl-3-hydroxy-tetra-decanoyl-ACP hydro-lyase (3HAD12M14), EC 4.2.1.59
   12-methyl-3-hydroxy-tetra-decanoyl-ACP => 12-methyl-trans-tetra-dec-2-enoyl-ACP + H2O  (cytosol)

58. 12mtmrs2eACP[c][e]:nad[c]P+ oxidoreductase (A-specific) (EAR12M14), EC 1.3.1.10
   12-methyl-trans-tetra-dec-2-enoyl-ACP + H+ + NADPH => 12-methyl-tetra-decanoyl-ACP + NADP+  (cytosol)

59. 12-methyl-tetra-decanoyl-ACPmalonyl-[acyl-carrier-protein] C-acyltransferase (decarboxylating) (3OAS12M14), EC 2.3.1.41
   12-methyl-tetra-decanoyl-ACP + H+ + Malonyl-[acyl-carrier protein] => 14-methyl-3-oxo-hexa-decanoyl-ACP + acyl carrier protein + CO2  (cytosol)

60. 14-methyl-3-oxo-hexa-decanoyl-ACPNADP+ oxidoreductase (3OAR14M16), EC 1.1.1.100
   14-methyl-3-oxo-hexa-decanoyl-ACP + H+ + NADPH <=> 14-methyl-3-hydroxy-hexa-decanoyl-ACP + NADP+  (cytosol)
   Genes: 484020.6.peg.900 or 484020.6.peg.1115

61. 14-methyl-3-hydroxy-hexa-decanoyl-ACP hydro-lyase (3HAD14M16), EC 4.2.1.59
   14-methyl-3-hydroxy-hexa-decanoyl-ACP => 14-methyl-trans-hexa-dec-2-enoyl-ACP + H2O  (cytosol)

62. 14-methyl-trans-hexa-dec-2-enoyl-ACPNAD+ oxidoreductase (A-specific) (EAR14M16x), EC 1.3.1.9
   14-methyl-trans-hexa-dec-2-enoyl-ACP + H+ + NADH => 14-methyl-hexa-decanoyl-ACP + NAD+  (cytosol)

63. fatty-acid--CoA ligase (tetradecanoate) (FACOAL140)
   ATP + CoA + tetradecanoate (n-C14:0) <=> AMP + Diphosphate + Tetradecanoyl-CoA (n-C14:0CoA)  (cytosol)
   Genes: 484020.6.peg.288 or 484020.6.peg.842 or 484020.6.peg.1015 or 484020.6.peg.1020 or 484020.6.peg.359

64. C160 Fatty Acid Activation (FACOAL160i), EC 6.2.1.3
   ATP + CoA + Hexadecanoate (n-C16:0) => AMP + Palmitoyl-CoA (n-C16:0CoA) + Diphosphate  (cytosol)
   Genes: 484020.6.peg.288 or 484020.6.peg.842 or 484020.6.peg.1015 or 484020.6.peg.1020 or 484020.6.peg.359

65. Fatty-Acid- Coenzyme A Ligase (Hexadecenoate) (FACOAL161)
   ATP + CoA + Hexadecenoate (n-C16:1) <=> AMP + Hexadecenoyl-CoA (n-C16:1CoA) + Diphosphate  (cytosol)
   Genes: 484020.6.peg.288 or 484020.6.peg.842 or 484020.6.peg.1015 or 484020.6.peg.1020 or 484020.6.peg.359

66. C180 Fatty Acid Activation (FACOAL180i), EC 6.2.1.3
   ATP + CoA + octadecanoate (n-C18:0) => AMP + Diphosphate + Stearoyl-CoA (n-C18:0CoA)  (cytosol)
   Genes: 484020.6.peg.288 or 484020.6.peg.842 or 484020.6.peg.1015 or 484020.6.peg.1020 or 484020.6.peg.359

67. C181 Fatty Acid Activation (FACOAL181i), EC 6.2.1.3
   ATP + CoA + octadecenoate (n-C18:1) => AMP + Octadecenoyl-CoA (n-C18:1CoA) + Diphosphate  (cytosol)
   Genes: 484020.6.peg.288 or 484020.6.peg.842 or 484020.6.peg.1015 or 484020.6.peg.1020 or 484020.6.peg.359

68. fatty-acid--CoA ligase (ANTEISO15) (FACOALAI15), EC 6.2.1.3
   ATP + CoA + Fatty acid (Anteiso-C15:0) <=> fa4coa,Anteiso-C15:0 CoA Anteisopentadecanoyl-CoA + AMP + Diphosphate  (cytosol)
   Genes: 484020.6.peg.288 or 484020.6.peg.842 or 484020.6.peg.1015 or 484020.6.peg.1020 or 484020.6.peg.359

69. fatty-acid--CoA ligase (ANTEISO17) (FACOALAI17), EC 6.2.1.3
   ATP + CoA + Fatty acid (Anteiso-C17:0) <=> fa12coa,Anteiso-C17:0 CoA Anteisoheptadecanoyl-CoA + AMP + Diphosphate  (cytosol)
   Genes: 484020.6.peg.288 or 484020.6.peg.842 or 484020.6.peg.1015 or 484020.6.peg.1020 or 484020.6.peg.359

70. fatty-acid--CoA ligase (ISO14) (FACOALI14), EC 6.2.1.3
   ATP + CoA + Fatty acid (Iso-C14:0) <=> AMP + fa1coa,Iso-C14:0 CoA Isotetradecanoyl-CoA + Diphosphate  (cytosol)
   Genes: 484020.6.peg.288 or 484020.6.peg.842 or 484020.6.peg.1015 or 484020.6.peg.1020 or 484020.6.peg.359

71. fatty-acid--CoA ligase (ISO15) (FACOALI15), EC 6.2.1.3
   ATP + CoA + Fatty acid (Iso-C15:0) <=> AMP + fa3coa,Iso-C15:0 CoA Isopentadecanoyl-CoA + Diphosphate  (cytosol)
   Genes: 484020.6.peg.288 or 484020.6.peg.842 or 484020.6.peg.1015 or 484020.6.peg.1020 or 484020.6.peg.359

72. fatty-acid--CoA ligase (ISO16) (FACOALI16), EC 6.2.1.3
   ATP + CoA + Fatty acid (iso-C16:0) <=> AMP + fa6coa,Iso-C16:0 CoA Isohexadecanoyl-CoA + Diphosphate  (cytosol)
   Genes: 484020.6.peg.288 or 484020.6.peg.842 or 484020.6.peg.1015 or 484020.6.peg.1020 or 484020.6.peg.359

73. fatty-acid--CoA ligase (ISO17) (FACOALI17), EC 6.2.1.3
   ATP + CoA + Fatty acid (Iso-C17:0) <=> AMP + fa11coa, Iso-C17:0 CoA Isoheptadecanoyl-CoA + Diphosphate  (cytosol)
   Genes: 484020.6.peg.288 or 484020.6.peg.842 or 484020.6.peg.1015 or 484020.6.peg.1020 or 484020.6.peg.359

Genes: 484020.6.peg.900, 484020.6.peg.1115, 484020.6.peg.288, 484020.6.peg.842, 484020.6.peg.1015, 484020.6.peg.1020, 484020.6.peg.359